One subsystem of AGORA2 Bacillus cereus VD045, a genome-scale metabolic model of Bacillus cereus VD045, version 2.01: 3 reactions and 2 genes.

reaction | equation | compartment | EC | gene rule | PMID
S-Adenosyl-L-methionine: Avermectin B2b aglycone methyltransferase | Avermectin B2b aglycone + S-Adenosyl-L-methionine ⇌ S-Adenosyl-L-homocysteine + Avermectin A2b aglycone + H+ | cytosol | - | WP_000444381.1 or IIE_RS18745 | -
S-Adenosyl-L-methionine: Avermectin B1a aglycone methyltransferase | Avermectin B1a aglycone + S-Adenosyl-L-methionine ⇌ S-Adenosyl-L-homocysteine + Avermectin A1a aglycone + H+ | cytosol | - | WP_000444381.1 or IIE_RS18745 | -
S-Adenosyl-L-methionine:  Avermectin B1b aglycone methyltransferase | Avermectin B1b aglycone + S-Adenosyl-L-methionine ⇌ S-Adenosyl-L-homocysteine + Avermectin A1b aglycone + H+ | cytosol | - | IIE_RS18745 or WP_000444381.1 | -

Genes: WP_000444381.1, IIE_RS18745

Subsystem: Biosynthesis of 12-, 14- and 16-membered macrolides